KBase model GCF_000011245.1: Phenylalanine metabolism
Organism: Oceanobacillus iheyensis HTE831
3 reactions and 6 genes.
The model file names no subsystems; reactions are grouped by the subsystem or pathway that their identifiers have in BiGG, VMH, KEGG or MetaCyc, so a group may be only a fragment of its pathway.

1. 2-phenylacetamide amidohydrolase, EC 3.5.1.4
   H2O + H+ + 2-Phenylacetamide ⇌ NH3 + PACT  (cytosol)
   Genes: OB_RS15860

2. (S)-3-hydroxyacyl-CoA:NAD+ oxidoreductase, EC 1.1.1.157, 1.1.1.35
   NAD + 4 H+ + (3S)-3-Hydroxyadipyl-CoA ⇌ NADH + 3-Oxoadipyl-CoA  (cytosol)
   Genes: OB_RS05340 and OB_RS05335 and OB_RS12305

3. L-Phenylalanine:2-oxoglutarate aminotransferase, EC 2.6.1.1, 2.6.1.5, 2.6.1.57
   2-Oxoglutarate + L-Phenylalanine ⇌ L-Glutamate + Phenylpyruvate  (cytosol)
   Genes: OB_RS02950 and OB_RS09175

Genes: OB_RS15860, OB_RS05340, OB_RS05335, OB_RS12305, OB_RS02950, OB_RS09175